# Fructose and mannose metabolism - Anoxybacillus sp. B2M1
KEGG pathway anm00051
Organism: Anoxybacillus sp. B2M1 (Prokaryotes > Bacteria > Bacilli > Anoxybacillus)
Projected from a reference pathway through KEGG orthologs, so not all of it need apply to this organism.
Class: Metabolism > Carbohydrate metabolism

[GDP-Man biosynthesis, Fru-6P => GDP-Man (module M01000, complete in this genome)]
(1) D-Fructose 6-phosphate <=> D-Mannose 6-phosphate. D-Mannose 6-phosphate <=> D-Fructose 6-phosphate (R00772, EC 5.3.1.8). Catalysed by mannose-6-phosphate isomerase: manA (GFC28_2860), manA (GFC28_2870).
(2) D-Mannose 6-phosphate <=> D-Mannose 1-phosphate (R01818, EC 5.4.2.8). Catalysed by mannose-1-phosphate guanylyltransferase / phosphomannomutase: GFC28_3714.
(3) D-Mannose 1-phosphate => GDP-mannose. GTP + D-Mannose 1-phosphate <=> Diphosphate + GDP-mannose (R00885, EC 2.7.7.13). Catalysed by mannose-1-phosphate guanylyltransferase / phosphomannomutase: GFC28_3714.

[Further reactions]
* D-Fructose => D-Fructose 6-phosphate. ATP + D-Fructose <=> ADP + D-Fructose 6-phosphate (R00760, EC 2.7.1.4). Catalysed by fructokinase: GFC28_2878.
* D-Fructose 6-phosphate => D-Fructose 1,6-bisphosphate. ATP + D-Fructose 6-phosphate <=> ADP + D-Fructose 1,6-bisphosphate (R00756, EC 2.7.1.11). Catalysed by 6-phosphofructokinase 1: pfkA (GFC28_3411).
* D-Fructose 1,6-bisphosphate => D-Fructose 6-phosphate. D-Fructose 1,6-bisphosphate + H2O <=> D-Fructose 6-phosphate + Orthophosphate (R00762, EC 3.1.3.11). Catalysed by fructose-1,6-bisphosphatase II: glpX (GFC28_2796).
* D-Fructose 1,6-bisphosphate <=> D-Glyceraldehyde 3-phosphate. D-Fructose 1,6-bisphosphate <=> Glycerone phosphate + D-Glyceraldehyde 3-phosphate (R01068, EC 4.1.2.13). Catalysed by fructose-bisphosphate aldolase, class II: GFC28_278, fba (GFC28_2793).
* D-Glyceraldehyde 3-phosphate <=> Glycerone phosphate (R01015, EC 5.3.1.1). Catalysed by triosephosphate isomerase (TIM): tpiA (GFC28_3091).
* D-Fructose 1-phosphate <=> Glycerone phosphate + D-Glyceraldehyde (R02568, EC 4.1.2.13). Catalysed by fructose-bisphosphate aldolase, class II: GFC28_278, fba.
* D-Fructose 1-phosphate => D-Fructose 1,6-bisphosphate. ATP + D-Fructose 1-phosphate <=> ADP + D-Fructose 1,6-bisphosphate (R13203, EC 2.7.1.56). Catalysed by 1-phosphofructokinase: pfkB (GFC28_906).
* D-Fructose => D-Fructose 1-phosphate. Protein N(pi)-phospho-L-histidine + D-Fructose <=> Protein histidine + D-Fructose 1-phosphate (R03232, EC 2.7.1.202). Catalysed by fructose PTS system EIIBC or EIIC component: fruA (GFC28_905).
* L-Rhamnose <=> L-Rhamnulose (R02437, EC 5.3.1.14). Catalysed by L-rhamnose isomerase: rhaA (GFC28_348).
* L-Rhamnulose => L-Rhamnulose 1-phosphate. ATP + L-Rhamnulose <=> ADP + L-Rhamnulose 1-phosphate (R03014, EC 2.7.1.5). Catalysed by rhamnulokinase: rhaB (GFC28_347).
* D-Sorbitol <=> D-Fructose. D-Sorbitol + NAD+ <=> D-Fructose + NADH + H+ (R00875, EC 1.1.1.14). Catalysed by L-iditol 2-dehydrogenase: gutB (GFC28_380).
* alpha-D-Glucose <=> D-Fructose (R00878, EC 5.3.1.5). Catalysed by xylose isomerase: xylA (GFC28_924).
* D-Sorbitol => Sorbitol 6-phosphate. Protein N(pi)-phospho-L-histidine + D-Sorbitol <=> Protein histidine + Sorbitol 6-phosphate (R05820, EC 2.7.1.198). Catalysed by glucitol/sorbitol PTS system EIIA component: GFC28_1616; glucitol/sorbitol PTS system EIIB component: GFC28_1617; glucitol/sorbitol PTS system EIIC component: srlA (GFC28_1618).
* D-Allose 6-phosphate <=> D-Allulose 6-phosphate (R09030, EC 5.3.1.6). Catalysed by ribose 5-phosphate isomerase B: rpiB (GFC28_2813).
* D-Mannitol 1-phosphate <=> D-Fructose 6-phosphate. D-Mannitol 1-phosphate + NAD+ <=> D-Fructose 6-phosphate + NADH + H+ (R00758, EC 1.1.1.17). Catalysed by mannitol-1-phosphate 5-dehydrogenase: GFC28_396.
* Mannitol => D-Mannitol 1-phosphate. Protein N(pi)-phospho-L-histidine + Mannitol <=> Protein histidine + D-Mannitol 1-phosphate (R02704, EC 2.7.1.197). Catalysed by mannitol PTS system EIIA component: mtlF (GFC28_395); mannitol PTS system EIICBA or EIICB component: GFC28_383, mtlA (GFC28_393).

[Modules complete in this genome]
* GDP-Man biosynthesis, Fru-6P => GDP-Man (M01000)
